Caprolactam degradation - Cupriavidus sp. KK10
KEGG pathway cuk00930
Organism: Cupriavidus sp. KK10 (Prokaryotes > Bacteria > Betaproteobacteria > Cupriavidus)
The steps and any description are KEGG's general ones. This genome's genes are matched to them by orthology.
Class: Metabolism > Xenobiotics biodegradation and metabolism

Reactions:
epsilon-Caprolactone => 6-Hydroxyhexanoic acid. epsilon-Caprolactone + H2O <=> 6-Hydroxyhexanoic acid (R03751, EC 3.1.1.17). Catalysed by gluconolactonase: KB879_19705, KB879_11480.
Adipyl-CoA => 5-Carboxy-2-pentenoyl-CoA. Adipyl-CoA + FAD <=> 5-Carboxy-2-pentenoyl-CoA + FADH2 (R06943, EC 1.3.99.-). Catalysed by acyl-CoA dehydrogenase: KB879_17670, KB879_19925, KB879_11750.
5-Carboxy-2-pentenoyl-CoA => (3S)-3-Hydroxyadipyl-CoA. 5-Carboxy-2-pentenoyl-CoA + H2O <=> (3S)-3-Hydroxyadipyl-CoA (R06942, EC 4.2.1.17). Catalysed by enoyl-CoA hydratase: KB879_28845, KB879_37310.
